Lightreactions in an organism or community that the file does not name (part 4 of 52)
Subsystem of Model Exported from COBRA Toolbox (emilpaulitz/PCM), a genome-scale metabolic model of an organism or community that the file does not name. It holds 1629 reactions and 110 genes.

190. ATPase (reversible) (ATPase_h_REV_EXP_184), EC 3.6.3.14
   H2O, water [chloroplast] + Adenosine 5-triphosphate [chloroplast] + 3 H+, proton [chloroplast] + 0.0328775 prot_G01682 [chloroplast] + 0.0320114 prot_G01710 [chloroplast] + 0.00463818 prot_G01715 [chloroplast] + 0.00481268 prot_G01720 [chloroplast] + 0.0162728 prot_G01727 [chloroplast] + 0.0149979 prot_P56759 [chloroplast] → Adenosine 5-diphosphate [chloroplast] + Orthophosphate [chloroplast] + 4 H+, proton [thylakoidLumen]
   Genes: ATSah_0_CG10290 and ATSah_0_CG10350 and ATSah_0_CG10400 and ATSah_0_CG10720 and ATSah_0_CG11400 and AtCg00130

191. ATPase (ATPase_h_EXP_185), EC 3.6.3.14
   Adenosine 5-diphosphate [chloroplast] + Orthophosphate [chloroplast] + 4 H+, proton [thylakoidLumen] + 0.0328775 prot_G01682 [chloroplast] + 0.00481268 prot_G01697 [chloroplast] + 0.00463818 prot_G01715 [chloroplast] + 0.0162728 prot_G01727 [chloroplast] + 0.032 prot_G01736 [chloroplast] + 0.0149979 prot_P56759 [chloroplast] → H2O, water [chloroplast] + Adenosine 5-triphosphate [chloroplast] + 3 H+, proton [chloroplast]
   Genes: ATSah_0_CG10280 and ATSah_0_CG10350 and ATSah_0_CG10400 and ATSah_0_CG10730 and ATSah_0_CG11400 and AtCg00130

192. ATPase (reversible) (ATPase_h_REV_EXP_185), EC 3.6.3.14
   H2O, water [chloroplast] + Adenosine 5-triphosphate [chloroplast] + 3 H+, proton [chloroplast] + 0.0328775 prot_G01682 [chloroplast] + 0.00481268 prot_G01697 [chloroplast] + 0.00463818 prot_G01715 [chloroplast] + 0.0162728 prot_G01727 [chloroplast] + 0.032 prot_G01736 [chloroplast] + 0.0149979 prot_P56759 [chloroplast] → Adenosine 5-diphosphate [chloroplast] + Orthophosphate [chloroplast] + 4 H+, proton [thylakoidLumen]
   Genes: ATSah_0_CG10280 and ATSah_0_CG10350 and ATSah_0_CG10400 and ATSah_0_CG10730 and ATSah_0_CG11400 and AtCg00130

193. ATPase (ATPase_h_EXP_186), EC 3.6.3.14
   Adenosine 5-diphosphate [chloroplast] + Orthophosphate [chloroplast] + 4 H+, proton [thylakoidLumen] + 0.00481268 prot_G01586 [chloroplast] + 0.0162728 prot_G01708 [chloroplast] + 0.00463818 prot_G01715 [chloroplast] + 0.0328775 prot_G01716 [chloroplast] + 0.032 prot_G01736 [chloroplast] + 0.0149979 prot_P56759 [chloroplast] → H2O, water [chloroplast] + Adenosine 5-triphosphate [chloroplast] + 3 H+, proton [chloroplast]
   Genes: ATSah_0_CG10060 and ATSah_0_CG10160 and ATSah_0_CG10730 and ATSah_0_CG10800 and ATSah_0_CG11400 and AtCg00130

194. ATPase (reversible) (ATPase_h_REV_EXP_186), EC 3.6.3.14
   H2O, water [chloroplast] + Adenosine 5-triphosphate [chloroplast] + 3 H+, proton [chloroplast] + 0.00481268 prot_G01586 [chloroplast] + 0.0162728 prot_G01708 [chloroplast] + 0.00463818 prot_G01715 [chloroplast] + 0.0328775 prot_G01716 [chloroplast] + 0.032 prot_G01736 [chloroplast] + 0.0149979 prot_P56759 [chloroplast] → Adenosine 5-diphosphate [chloroplast] + Orthophosphate [chloroplast] + 4 H+, proton [thylakoidLumen]
   Genes: ATSah_0_CG10060 and ATSah_0_CG10160 and ATSah_0_CG10730 and ATSah_0_CG10800 and ATSah_0_CG11400 and AtCg00130

195. ATPase (ATPase_h_EXP_187), EC 3.6.3.14
   Adenosine 5-diphosphate [chloroplast] + Orthophosphate [chloroplast] + 4 H+, proton [thylakoidLumen] + 0.032 prot_G01667 [chloroplast] + 0.0162728 prot_G01708 [chloroplast] + 0.00463818 prot_G01715 [chloroplast] + 0.0328775 prot_G01716 [chloroplast] + 0.00481268 prot_G01720 [chloroplast] + 0.0149979 prot_P56759 [chloroplast] → H2O, water [chloroplast] + Adenosine 5-triphosphate [chloroplast] + 3 H+, proton [chloroplast]
   Genes: ATSah_0_CG10060 and ATSah_0_CG10160 and ATSah_0_CG10720 and ATSah_0_CG10810 and ATSah_0_CG11400 and AtCg00130

196. ATPase (reversible) (ATPase_h_REV_EXP_187), EC 3.6.3.14
   H2O, water [chloroplast] + Adenosine 5-triphosphate [chloroplast] + 3 H+, proton [chloroplast] + 0.032 prot_G01667 [chloroplast] + 0.0162728 prot_G01708 [chloroplast] + 0.00463818 prot_G01715 [chloroplast] + 0.0328775 prot_G01716 [chloroplast] + 0.00481268 prot_G01720 [chloroplast] + 0.0149979 prot_P56759 [chloroplast] → Adenosine 5-diphosphate [chloroplast] + Orthophosphate [chloroplast] + 4 H+, proton [thylakoidLumen]
   Genes: ATSah_0_CG10060 and ATSah_0_CG10160 and ATSah_0_CG10720 and ATSah_0_CG10810 and ATSah_0_CG11400 and AtCg00130

197. ATPase (ATPase_h_EXP_188), EC 3.6.3.14
   Adenosine 5-diphosphate [chloroplast] + Orthophosphate [chloroplast] + 4 H+, proton [thylakoidLumen] + 0.00481268 prot_G01586 [chloroplast] + 0.0162728 prot_G01638 [chloroplast] + 0.0328775 prot_G01660 [chloroplast] + 0.00463818 prot_G01715 [chloroplast] + 0.032 prot_G01736 [chloroplast] + 0.0149979 prot_P56759 [chloroplast] → H2O, water [chloroplast] + Adenosine 5-triphosphate [chloroplast] + 3 H+, proton [chloroplast]
   Genes: ATSah_0_CG10050 and ATSah_0_CG10170 and ATSah_0_CG10730 and ATSah_0_CG10800 and ATSah_0_CG11400 and AtCg00130

198. ATPase (reversible) (ATPase_h_REV_EXP_188), EC 3.6.3.14
   H2O, water [chloroplast] + Adenosine 5-triphosphate [chloroplast] + 3 H+, proton [chloroplast] + 0.00481268 prot_G01586 [chloroplast] + 0.0162728 prot_G01638 [chloroplast] + 0.0328775 prot_G01660 [chloroplast] + 0.00463818 prot_G01715 [chloroplast] + 0.032 prot_G01736 [chloroplast] + 0.0149979 prot_P56759 [chloroplast] → Adenosine 5-diphosphate [chloroplast] + Orthophosphate [chloroplast] + 4 H+, proton [thylakoidLumen]
   Genes: ATSah_0_CG10050 and ATSah_0_CG10170 and ATSah_0_CG10730 and ATSah_0_CG10800 and ATSah_0_CG11400 and AtCg00130

199. ATPase (ATPase_h_EXP_189), EC 3.6.3.14
   Adenosine 5-diphosphate [chloroplast] + Orthophosphate [chloroplast] + 4 H+, proton [thylakoidLumen] + 0.0162728 prot_G01638 [chloroplast] + 0.0328775 prot_G01660 [chloroplast] + 0.032 prot_G01667 [chloroplast] + 0.00463818 prot_G01715 [chloroplast] + 0.00481268 prot_G01720 [chloroplast] + 0.0149979 prot_P56759 [chloroplast] → H2O, water [chloroplast] + Adenosine 5-triphosphate [chloroplast] + 3 H+, proton [chloroplast]
   Genes: ATSah_0_CG10050 and ATSah_0_CG10170 and ATSah_0_CG10720 and ATSah_0_CG10810 and ATSah_0_CG11400 and AtCg00130

200. ATPase (reversible) (ATPase_h_REV_EXP_189), EC 3.6.3.14
   H2O, water [chloroplast] + Adenosine 5-triphosphate [chloroplast] + 3 H+, proton [chloroplast] + 0.0162728 prot_G01638 [chloroplast] + 0.0328775 prot_G01660 [chloroplast] + 0.032 prot_G01667 [chloroplast] + 0.00463818 prot_G01715 [chloroplast] + 0.00481268 prot_G01720 [chloroplast] + 0.0149979 prot_P56759 [chloroplast] → Adenosine 5-diphosphate [chloroplast] + Orthophosphate [chloroplast] + 4 H+, proton [thylakoidLumen]
   Genes: ATSah_0_CG10050 and ATSah_0_CG10170 and ATSah_0_CG10720 and ATSah_0_CG10810 and ATSah_0_CG11400 and AtCg00130

201. ATPase (ATPase_h_EXP_19), EC 3.6.3.14
   Adenosine 5-diphosphate [chloroplast] + Orthophosphate [chloroplast] + 4 H+, proton [thylakoidLumen] + 0.00481268 prot_G01586 [chloroplast] + 0.0328775 prot_G01636 [chloroplast] + 0.00463818 prot_G01715 [chloroplast] + 0.0162728 prot_G01727 [chloroplast] + 0.032 prot_G01736 [chloroplast] + 0.0149979 prot_P56759 [chloroplast] → H2O, water [chloroplast] + Adenosine 5-triphosphate [chloroplast] + 3 H+, proton [chloroplast]
   Genes: ATSah_0_CG10400 and ATSah_0_CG10730 and ATSah_0_CG10800 and ATSah_0_CG11400 and ATSah_0_CG11410 and AtCg00130

202. ATPase (reversible) (ATPase_h_REV_EXP_19), EC 3.6.3.14
   H2O, water [chloroplast] + Adenosine 5-triphosphate [chloroplast] + 3 H+, proton [chloroplast] + 0.00481268 prot_G01586 [chloroplast] + 0.0328775 prot_G01636 [chloroplast] + 0.00463818 prot_G01715 [chloroplast] + 0.0162728 prot_G01727 [chloroplast] + 0.032 prot_G01736 [chloroplast] + 0.0149979 prot_P56759 [chloroplast] → Adenosine 5-diphosphate [chloroplast] + Orthophosphate [chloroplast] + 4 H+, proton [thylakoidLumen]
   Genes: ATSah_0_CG10400 and ATSah_0_CG10730 and ATSah_0_CG10800 and ATSah_0_CG11400 and ATSah_0_CG11410 and AtCg00130

203. ATPase (ATPase_h_EXP_190), EC 3.6.3.14
   Adenosine 5-diphosphate [chloroplast] + Orthophosphate [chloroplast] + 4 H+, proton [thylakoidLumen] + 0.00481268 prot_G01586 [chloroplast] + 0.0328775 prot_G01660 [chloroplast] + 0.032 prot_G01667 [chloroplast] + 0.0162728 prot_G01708 [chloroplast] + 0.00463818 prot_G01715 [chloroplast] + 0.0149979 prot_P56759 [chloroplast] → H2O, water [chloroplast] + Adenosine 5-triphosphate [chloroplast] + 3 H+, proton [chloroplast]
   Genes: ATSah_0_CG10050 and ATSah_0_CG10060 and ATSah_0_CG10800 and ATSah_0_CG10810 and ATSah_0_CG11400 and AtCg00130

204. ATPase (reversible) (ATPase_h_REV_EXP_190), EC 3.6.3.14
   H2O, water [chloroplast] + Adenosine 5-triphosphate [chloroplast] + 3 H+, proton [chloroplast] + 0.00481268 prot_G01586 [chloroplast] + 0.0328775 prot_G01660 [chloroplast] + 0.032 prot_G01667 [chloroplast] + 0.0162728 prot_G01708 [chloroplast] + 0.00463818 prot_G01715 [chloroplast] + 0.0149979 prot_P56759 [chloroplast] → Adenosine 5-diphosphate [chloroplast] + Orthophosphate [chloroplast] + 4 H+, proton [thylakoidLumen]
   Genes: ATSah_0_CG10050 and ATSah_0_CG10060 and ATSah_0_CG10800 and ATSah_0_CG10810 and ATSah_0_CG11400 and AtCg00130

205. ATPase (ATPase_h_EXP_191), EC 3.6.3.14
   Adenosine 5-diphosphate [chloroplast] + Orthophosphate [chloroplast] + 4 H+, proton [thylakoidLumen] + 0.0162728 prot_G01655 [chloroplast] + 0.0320114 prot_G01710 [chloroplast] + 0.00463818 prot_G01715 [chloroplast] + 0.0328775 prot_G01716 [chloroplast] + 0.00481268 prot_G01720 [chloroplast] + 0.0149979 prot_P56759 [chloroplast] → H2O, water [chloroplast] + Adenosine 5-triphosphate [chloroplast] + 3 H+, proton [chloroplast]
   Genes: ATSah_0_CG10160 and ATSah_0_CG10290 and ATSah_0_CG10520 and ATSah_0_CG10720 and ATSah_0_CG11400 and AtCg00130

206. ATPase (reversible) (ATPase_h_REV_EXP_191), EC 3.6.3.14
   H2O, water [chloroplast] + Adenosine 5-triphosphate [chloroplast] + 3 H+, proton [chloroplast] + 0.0162728 prot_G01655 [chloroplast] + 0.0320114 prot_G01710 [chloroplast] + 0.00463818 prot_G01715 [chloroplast] + 0.0328775 prot_G01716 [chloroplast] + 0.00481268 prot_G01720 [chloroplast] + 0.0149979 prot_P56759 [chloroplast] → Adenosine 5-diphosphate [chloroplast] + Orthophosphate [chloroplast] + 4 H+, proton [thylakoidLumen]
   Genes: ATSah_0_CG10160 and ATSah_0_CG10290 and ATSah_0_CG10520 and ATSah_0_CG10720 and ATSah_0_CG11400 and AtCg00130

207. ATPase (ATPase_h_EXP_192), EC 3.6.3.14
   Adenosine 5-diphosphate [chloroplast] + Orthophosphate [chloroplast] + 4 H+, proton [thylakoidLumen] + 0.00481268 prot_G01586 [chloroplast] + 0.0320114 prot_G01710 [chloroplast] + 0.00463818 prot_G01715 [chloroplast] + 0.0328775 prot_G01716 [chloroplast] + 0.0162728 prot_G01735 [chloroplast] + 0.0149979 prot_P56759 [chloroplast] → H2O, water [chloroplast] + Adenosine 5-triphosphate [chloroplast] + 3 H+, proton [chloroplast]
   Genes: ATSah_0_CG10160 and ATSah_0_CG10290 and ATSah_0_CG10440 and ATSah_0_CG10800 and ATSah_0_CG11400 and AtCg00130

208. ATPase (reversible) (ATPase_h_REV_EXP_192), EC 3.6.3.14
   H2O, water [chloroplast] + Adenosine 5-triphosphate [chloroplast] + 3 H+, proton [chloroplast] + 0.00481268 prot_G01586 [chloroplast] + 0.0320114 prot_G01710 [chloroplast] + 0.00463818 prot_G01715 [chloroplast] + 0.0328775 prot_G01716 [chloroplast] + 0.0162728 prot_G01735 [chloroplast] + 0.0149979 prot_P56759 [chloroplast] → Adenosine 5-diphosphate [chloroplast] + Orthophosphate [chloroplast] + 4 H+, proton [thylakoidLumen]
   Genes: ATSah_0_CG10160 and ATSah_0_CG10290 and ATSah_0_CG10440 and ATSah_0_CG10800 and ATSah_0_CG11400 and AtCg00130

209. ATPase (ATPase_h_EXP_193), EC 3.6.3.14
   Adenosine 5-diphosphate [chloroplast] + Orthophosphate [chloroplast] + 4 H+, proton [thylakoidLumen] + 0.0162728 prot_G01655 [chloroplast] + 0.00481268 prot_G01697 [chloroplast] + 0.00463818 prot_G01715 [chloroplast] + 0.0328775 prot_G01716 [chloroplast] + 0.032 prot_G01736 [chloroplast] + 0.0149979 prot_P56759 [chloroplast] → H2O, water [chloroplast] + Adenosine 5-triphosphate [chloroplast] + 3 H+, proton [chloroplast]
   Genes: ATSah_0_CG10160 and ATSah_0_CG10280 and ATSah_0_CG10520 and ATSah_0_CG10730 and ATSah_0_CG11400 and AtCg00130

210. ATPase (reversible) (ATPase_h_REV_EXP_193), EC 3.6.3.14
   H2O, water [chloroplast] + Adenosine 5-triphosphate [chloroplast] + 3 H+, proton [chloroplast] + 0.0162728 prot_G01655 [chloroplast] + 0.00481268 prot_G01697 [chloroplast] + 0.00463818 prot_G01715 [chloroplast] + 0.0328775 prot_G01716 [chloroplast] + 0.032 prot_G01736 [chloroplast] + 0.0149979 prot_P56759 [chloroplast] → Adenosine 5-diphosphate [chloroplast] + Orthophosphate [chloroplast] + 4 H+, proton [thylakoidLumen]
   Genes: ATSah_0_CG10160 and ATSah_0_CG10280 and ATSah_0_CG10520 and ATSah_0_CG10730 and ATSah_0_CG11400 and AtCg00130

211. ATPase (ATPase_h_EXP_194), EC 3.6.3.14
   Adenosine 5-diphosphate [chloroplast] + Orthophosphate [chloroplast] + 4 H+, proton [thylakoidLumen] + 0.032 prot_G01667 [chloroplast] + 0.00481268 prot_G01697 [chloroplast] + 0.00463818 prot_G01715 [chloroplast] + 0.0328775 prot_G01716 [chloroplast] + 0.0162728 prot_G01735 [chloroplast] + 0.0149979 prot_P56759 [chloroplast] → H2O, water [chloroplast] + Adenosine 5-triphosphate [chloroplast] + 3 H+, proton [chloroplast]
   Genes: ATSah_0_CG10160 and ATSah_0_CG10280 and ATSah_0_CG10440 and ATSah_0_CG10810 and ATSah_0_CG11400 and AtCg00130

212. ATPase (reversible) (ATPase_h_REV_EXP_194), EC 3.6.3.14
   H2O, water [chloroplast] + Adenosine 5-triphosphate [chloroplast] + 3 H+, proton [chloroplast] + 0.032 prot_G01667 [chloroplast] + 0.00481268 prot_G01697 [chloroplast] + 0.00463818 prot_G01715 [chloroplast] + 0.0328775 prot_G01716 [chloroplast] + 0.0162728 prot_G01735 [chloroplast] + 0.0149979 prot_P56759 [chloroplast] → Adenosine 5-diphosphate [chloroplast] + Orthophosphate [chloroplast] + 4 H+, proton [thylakoidLumen]
   Genes: ATSah_0_CG10160 and ATSah_0_CG10280 and ATSah_0_CG10440 and ATSah_0_CG10810 and ATSah_0_CG11400 and AtCg00130

213. ATPase (ATPase_h_EXP_195), EC 3.6.3.14
   Adenosine 5-diphosphate [chloroplast] + Orthophosphate [chloroplast] + 4 H+, proton [thylakoidLumen] + 0.0162728 prot_G01708 [chloroplast] + 0.00463818 prot_G01715 [chloroplast] + 0.0328775 prot_G01716 [chloroplast] + 0.00481268 prot_G01720 [chloroplast] + 0.032 prot_G01736 [chloroplast] + 0.0149979 prot_P56759 [chloroplast] → H2O, water [chloroplast] + Adenosine 5-triphosphate [chloroplast] + 3 H+, proton [chloroplast]
   Genes: ATSah_0_CG10060 and ATSah_0_CG10160 and ATSah_0_CG10720 and ATSah_0_CG10730 and ATSah_0_CG11400 and AtCg00130

214. ATPase (reversible) (ATPase_h_REV_EXP_195), EC 3.6.3.14
   H2O, water [chloroplast] + Adenosine 5-triphosphate [chloroplast] + 3 H+, proton [chloroplast] + 0.0162728 prot_G01708 [chloroplast] + 0.00463818 prot_G01715 [chloroplast] + 0.0328775 prot_G01716 [chloroplast] + 0.00481268 prot_G01720 [chloroplast] + 0.032 prot_G01736 [chloroplast] + 0.0149979 prot_P56759 [chloroplast] → Adenosine 5-diphosphate [chloroplast] + Orthophosphate [chloroplast] + 4 H+, proton [thylakoidLumen]
   Genes: ATSah_0_CG10060 and ATSah_0_CG10160 and ATSah_0_CG10720 and ATSah_0_CG10730 and ATSah_0_CG11400 and AtCg00130

215. ATPase (ATPase_h_EXP_196), EC 3.6.3.14
   Adenosine 5-diphosphate [chloroplast] + Orthophosphate [chloroplast] + 4 H+, proton [thylakoidLumen] + 0.0162728 prot_G01638 [chloroplast] + 0.0328775 prot_G01660 [chloroplast] + 0.00463818 prot_G01715 [chloroplast] + 0.00481268 prot_G01720 [chloroplast] + 0.032 prot_G01736 [chloroplast] + 0.0149979 prot_P56759 [chloroplast] → H2O, water [chloroplast] + Adenosine 5-triphosphate [chloroplast] + 3 H+, proton [chloroplast]
   Genes: ATSah_0_CG10050 and ATSah_0_CG10170 and ATSah_0_CG10720 and ATSah_0_CG10730 and ATSah_0_CG11400 and AtCg00130

216. ATPase (reversible) (ATPase_h_REV_EXP_196), EC 3.6.3.14
   H2O, water [chloroplast] + Adenosine 5-triphosphate [chloroplast] + 3 H+, proton [chloroplast] + 0.0162728 prot_G01638 [chloroplast] + 0.0328775 prot_G01660 [chloroplast] + 0.00463818 prot_G01715 [chloroplast] + 0.00481268 prot_G01720 [chloroplast] + 0.032 prot_G01736 [chloroplast] + 0.0149979 prot_P56759 [chloroplast] → Adenosine 5-diphosphate [chloroplast] + Orthophosphate [chloroplast] + 4 H+, proton [thylakoidLumen]
   Genes: ATSah_0_CG10050 and ATSah_0_CG10170 and ATSah_0_CG10720 and ATSah_0_CG10730 and ATSah_0_CG11400 and AtCg00130

217. ATPase (ATPase_h_EXP_197), EC 3.6.3.14
   Adenosine 5-diphosphate [chloroplast] + Orthophosphate [chloroplast] + 4 H+, proton [thylakoidLumen] + 0.00481268 prot_G01586 [chloroplast] + 0.0162728 prot_G01655 [chloroplast] + 0.0328775 prot_G01660 [chloroplast] + 0.0320114 prot_G01710 [chloroplast] + 0.00463818 prot_G01715 [chloroplast] + 0.0149979 prot_P56759 [chloroplast] → H2O, water [chloroplast] + Adenosine 5-triphosphate [chloroplast] + 3 H+, proton [chloroplast]
   Genes: ATSah_0_CG10050 and ATSah_0_CG10290 and ATSah_0_CG10520 and ATSah_0_CG10800 and ATSah_0_CG11400 and AtCg00130

218. ATPase (reversible) (ATPase_h_REV_EXP_197), EC 3.6.3.14
   H2O, water [chloroplast] + Adenosine 5-triphosphate [chloroplast] + 3 H+, proton [chloroplast] + 0.00481268 prot_G01586 [chloroplast] + 0.0162728 prot_G01655 [chloroplast] + 0.0328775 prot_G01660 [chloroplast] + 0.0320114 prot_G01710 [chloroplast] + 0.00463818 prot_G01715 [chloroplast] + 0.0149979 prot_P56759 [chloroplast] → Adenosine 5-diphosphate [chloroplast] + Orthophosphate [chloroplast] + 4 H+, proton [thylakoidLumen]
   Genes: ATSah_0_CG10050 and ATSah_0_CG10290 and ATSah_0_CG10520 and ATSah_0_CG10800 and ATSah_0_CG11400 and AtCg00130

219. ATPase (ATPase_h_EXP_198), EC 3.6.3.14
   Adenosine 5-diphosphate [chloroplast] + Orthophosphate [chloroplast] + 4 H+, proton [thylakoidLumen] + 0.0162728 prot_G01655 [chloroplast] + 0.0328775 prot_G01660 [chloroplast] + 0.032 prot_G01667 [chloroplast] + 0.00481268 prot_G01697 [chloroplast] + 0.00463818 prot_G01715 [chloroplast] + 0.0149979 prot_P56759 [chloroplast] → H2O, water [chloroplast] + Adenosine 5-triphosphate [chloroplast] + 3 H+, proton [chloroplast]
   Genes: ATSah_0_CG10050 and ATSah_0_CG10280 and ATSah_0_CG10520 and ATSah_0_CG10810 and ATSah_0_CG11400 and AtCg00130

220. ATPase (reversible) (ATPase_h_REV_EXP_198), EC 3.6.3.14
   H2O, water [chloroplast] + Adenosine 5-triphosphate [chloroplast] + 3 H+, proton [chloroplast] + 0.0162728 prot_G01655 [chloroplast] + 0.0328775 prot_G01660 [chloroplast] + 0.032 prot_G01667 [chloroplast] + 0.00481268 prot_G01697 [chloroplast] + 0.00463818 prot_G01715 [chloroplast] + 0.0149979 prot_P56759 [chloroplast] → Adenosine 5-diphosphate [chloroplast] + Orthophosphate [chloroplast] + 4 H+, proton [thylakoidLumen]
   Genes: ATSah_0_CG10050 and ATSah_0_CG10280 and ATSah_0_CG10520 and ATSah_0_CG10810 and ATSah_0_CG11400 and AtCg00130

221. ATPase (ATPase_h_EXP_199), EC 3.6.3.14
   Adenosine 5-diphosphate [chloroplast] + Orthophosphate [chloroplast] + 4 H+, proton [thylakoidLumen] + 0.0328775 prot_G01576 [chloroplast] + 0.00481268 prot_G01586 [chloroplast] + 0.0162728 prot_G01638 [chloroplast] + 0.0320114 prot_G01710 [chloroplast] + 0.00463818 prot_G01715 [chloroplast] + 0.0149979 prot_P56759 [chloroplast] → H2O, water [chloroplast] + Adenosine 5-triphosphate [chloroplast] + 3 H+, proton [chloroplast]
   Genes: ATSah_0_CG10170 and ATSah_0_CG10290 and ATSah_0_CG10390 and ATSah_0_CG10800 and ATSah_0_CG11400 and AtCg00130

222. ATPase (reversible) (ATPase_h_REV_EXP_199), EC 3.6.3.14
   H2O, water [chloroplast] + Adenosine 5-triphosphate [chloroplast] + 3 H+, proton [chloroplast] + 0.0328775 prot_G01576 [chloroplast] + 0.00481268 prot_G01586 [chloroplast] + 0.0162728 prot_G01638 [chloroplast] + 0.0320114 prot_G01710 [chloroplast] + 0.00463818 prot_G01715 [chloroplast] + 0.0149979 prot_P56759 [chloroplast] → Adenosine 5-diphosphate [chloroplast] + Orthophosphate [chloroplast] + 4 H+, proton [thylakoidLumen]
   Genes: ATSah_0_CG10170 and ATSah_0_CG10290 and ATSah_0_CG10390 and ATSah_0_CG10800 and ATSah_0_CG11400 and AtCg00130

223. ATPase (ATPase_h_EXP_2), EC 3.6.3.14
   Adenosine 5-diphosphate [chloroplast] + Orthophosphate [chloroplast] + 4 H+, proton [thylakoidLumen] + 0.0162728 prot_G01585 [chloroplast] + 0.0328775 prot_G01636 [chloroplast] + 0.032 prot_G01667 [chloroplast] + 0.00463818 prot_G01715 [chloroplast] + 0.00481268 prot_G01720 [chloroplast] + 0.0149979 prot_P56759 [chloroplast] → H2O, water [chloroplast] + Adenosine 5-triphosphate [chloroplast] + 3 H+, proton [chloroplast]
   Genes: ATSah_0_CG10720 and ATSah_0_CG10810 and ATSah_0_CG11390 and ATSah_0_CG11400 and ATSah_0_CG11410 and AtCg00130

224. ATPase (reversible) (ATPase_h_REV_EXP_2), EC 3.6.3.14
   H2O, water [chloroplast] + Adenosine 5-triphosphate [chloroplast] + 3 H+, proton [chloroplast] + 0.0162728 prot_G01585 [chloroplast] + 0.0328775 prot_G01636 [chloroplast] + 0.032 prot_G01667 [chloroplast] + 0.00463818 prot_G01715 [chloroplast] + 0.00481268 prot_G01720 [chloroplast] + 0.0149979 prot_P56759 [chloroplast] → Adenosine 5-diphosphate [chloroplast] + Orthophosphate [chloroplast] + 4 H+, proton [thylakoidLumen]
   Genes: ATSah_0_CG10720 and ATSah_0_CG10810 and ATSah_0_CG11390 and ATSah_0_CG11400 and ATSah_0_CG11410 and AtCg00130

225. ATPase (ATPase_h_EXP_20), EC 3.6.3.14
   Adenosine 5-diphosphate [chloroplast] + Orthophosphate [chloroplast] + 4 H+, proton [thylakoidLumen] + 0.0328775 prot_G01636 [chloroplast] + 0.032 prot_G01667 [chloroplast] + 0.00463818 prot_G01715 [chloroplast] + 0.00481268 prot_G01720 [chloroplast] + 0.0162728 prot_G01727 [chloroplast] + 0.0149979 prot_P56759 [chloroplast] → H2O, water [chloroplast] + Adenosine 5-triphosphate [chloroplast] + 3 H+, proton [chloroplast]
   Genes: ATSah_0_CG10400 and ATSah_0_CG10720 and ATSah_0_CG10810 and ATSah_0_CG11400 and ATSah_0_CG11410 and AtCg00130

226. ATPase (reversible) (ATPase_h_REV_EXP_20), EC 3.6.3.14
   H2O, water [chloroplast] + Adenosine 5-triphosphate [chloroplast] + 3 H+, proton [chloroplast] + 0.0328775 prot_G01636 [chloroplast] + 0.032 prot_G01667 [chloroplast] + 0.00463818 prot_G01715 [chloroplast] + 0.00481268 prot_G01720 [chloroplast] + 0.0162728 prot_G01727 [chloroplast] + 0.0149979 prot_P56759 [chloroplast] → Adenosine 5-diphosphate [chloroplast] + Orthophosphate [chloroplast] + 4 H+, proton [thylakoidLumen]
   Genes: ATSah_0_CG10400 and ATSah_0_CG10720 and ATSah_0_CG10810 and ATSah_0_CG11400 and ATSah_0_CG11410 and AtCg00130

227. ATPase (ATPase_h_EXP_200), EC 3.6.3.14
   Adenosine 5-diphosphate [chloroplast] + Orthophosphate [chloroplast] + 4 H+, proton [thylakoidLumen] + 0.0328775 prot_G01576 [chloroplast] + 0.0162728 prot_G01638 [chloroplast] + 0.032 prot_G01667 [chloroplast] + 0.00481268 prot_G01697 [chloroplast] + 0.00463818 prot_G01715 [chloroplast] + 0.0149979 prot_P56759 [chloroplast] → H2O, water [chloroplast] + Adenosine 5-triphosphate [chloroplast] + 3 H+, proton [chloroplast]
   Genes: ATSah_0_CG10170 and ATSah_0_CG10280 and ATSah_0_CG10390 and ATSah_0_CG10810 and ATSah_0_CG11400 and AtCg00130

228. ATPase (reversible) (ATPase_h_REV_EXP_200), EC 3.6.3.14
   H2O, water [chloroplast] + Adenosine 5-triphosphate [chloroplast] + 3 H+, proton [chloroplast] + 0.0328775 prot_G01576 [chloroplast] + 0.0162728 prot_G01638 [chloroplast] + 0.032 prot_G01667 [chloroplast] + 0.00481268 prot_G01697 [chloroplast] + 0.00463818 prot_G01715 [chloroplast] + 0.0149979 prot_P56759 [chloroplast] → Adenosine 5-diphosphate [chloroplast] + Orthophosphate [chloroplast] + 4 H+, proton [thylakoidLumen]
   Genes: ATSah_0_CG10170 and ATSah_0_CG10280 and ATSah_0_CG10390 and ATSah_0_CG10810 and ATSah_0_CG11400 and AtCg00130

229. ATPase (ATPase_h_EXP_201), EC 3.6.3.14
   Adenosine 5-diphosphate [chloroplast] + Orthophosphate [chloroplast] + 4 H+, proton [thylakoidLumen] + 0.00481268 prot_G01586 [chloroplast] + 0.0320114 prot_G01710 [chloroplast] + 0.00463818 prot_G01715 [chloroplast] + 0.0328775 prot_G01716 [chloroplast] + 0.0162728 prot_G01727 [chloroplast] + 0.0149979 prot_P56759 [chloroplast] → H2O, water [chloroplast] + Adenosine 5-triphosphate [chloroplast] + 3 H+, proton [chloroplast]
   Genes: ATSah_0_CG10160 and ATSah_0_CG10290 and ATSah_0_CG10400 and ATSah_0_CG10800 and ATSah_0_CG11400 and AtCg00130

230. ATPase (reversible) (ATPase_h_REV_EXP_201), EC 3.6.3.14
   H2O, water [chloroplast] + Adenosine 5-triphosphate [chloroplast] + 3 H+, proton [chloroplast] + 0.00481268 prot_G01586 [chloroplast] + 0.0320114 prot_G01710 [chloroplast] + 0.00463818 prot_G01715 [chloroplast] + 0.0328775 prot_G01716 [chloroplast] + 0.0162728 prot_G01727 [chloroplast] + 0.0149979 prot_P56759 [chloroplast] → Adenosine 5-diphosphate [chloroplast] + Orthophosphate [chloroplast] + 4 H+, proton [thylakoidLumen]
   Genes: ATSah_0_CG10160 and ATSah_0_CG10290 and ATSah_0_CG10400 and ATSah_0_CG10800 and ATSah_0_CG11400 and AtCg00130

231. ATPase (ATPase_h_EXP_202), EC 3.6.3.14
   Adenosine 5-diphosphate [chloroplast] + Orthophosphate [chloroplast] + 4 H+, proton [thylakoidLumen] + 0.032 prot_G01667 [chloroplast] + 0.00481268 prot_G01697 [chloroplast] + 0.00463818 prot_G01715 [chloroplast] + 0.0328775 prot_G01716 [chloroplast] + 0.0162728 prot_G01727 [chloroplast] + 0.0149979 prot_P56759 [chloroplast] → H2O, water [chloroplast] + Adenosine 5-triphosphate [chloroplast] + 3 H+, proton [chloroplast]
   Genes: ATSah_0_CG10160 and ATSah_0_CG10280 and ATSah_0_CG10400 and ATSah_0_CG10810 and ATSah_0_CG11400 and AtCg00130

232. ATPase (reversible) (ATPase_h_REV_EXP_202), EC 3.6.3.14
   H2O, water [chloroplast] + Adenosine 5-triphosphate [chloroplast] + 3 H+, proton [chloroplast] + 0.032 prot_G01667 [chloroplast] + 0.00481268 prot_G01697 [chloroplast] + 0.00463818 prot_G01715 [chloroplast] + 0.0328775 prot_G01716 [chloroplast] + 0.0162728 prot_G01727 [chloroplast] + 0.0149979 prot_P56759 [chloroplast] → Adenosine 5-diphosphate [chloroplast] + Orthophosphate [chloroplast] + 4 H+, proton [thylakoidLumen]
   Genes: ATSah_0_CG10160 and ATSah_0_CG10280 and ATSah_0_CG10400 and ATSah_0_CG10810 and ATSah_0_CG11400 and AtCg00130

233. ATPase (ATPase_h_EXP_203), EC 3.6.3.14
   Adenosine 5-diphosphate [chloroplast] + Orthophosphate [chloroplast] + 4 H+, proton [thylakoidLumen] + 0.00481268 prot_G01586 [chloroplast] + 0.0328775 prot_G01660 [chloroplast] + 0.0162728 prot_G01708 [chloroplast] + 0.00463818 prot_G01715 [chloroplast] + 0.032 prot_G01736 [chloroplast] + 0.0149979 prot_P56759 [chloroplast] → H2O, water [chloroplast] + Adenosine 5-triphosphate [chloroplast] + 3 H+, proton [chloroplast]
   Genes: ATSah_0_CG10050 and ATSah_0_CG10060 and ATSah_0_CG10730 and ATSah_0_CG10800 and ATSah_0_CG11400 and AtCg00130

234. ATPase (reversible) (ATPase_h_REV_EXP_203), EC 3.6.3.14
   H2O, water [chloroplast] + Adenosine 5-triphosphate [chloroplast] + 3 H+, proton [chloroplast] + 0.00481268 prot_G01586 [chloroplast] + 0.0328775 prot_G01660 [chloroplast] + 0.0162728 prot_G01708 [chloroplast] + 0.00463818 prot_G01715 [chloroplast] + 0.032 prot_G01736 [chloroplast] + 0.0149979 prot_P56759 [chloroplast] → Adenosine 5-diphosphate [chloroplast] + Orthophosphate [chloroplast] + 4 H+, proton [thylakoidLumen]
   Genes: ATSah_0_CG10050 and ATSah_0_CG10060 and ATSah_0_CG10730 and ATSah_0_CG10800 and ATSah_0_CG11400 and AtCg00130

235. ATPase (ATPase_h_EXP_204), EC 3.6.3.14
   Adenosine 5-diphosphate [chloroplast] + Orthophosphate [chloroplast] + 4 H+, proton [thylakoidLumen] + 0.0328775 prot_G01660 [chloroplast] + 0.032 prot_G01667 [chloroplast] + 0.0162728 prot_G01708 [chloroplast] + 0.00463818 prot_G01715 [chloroplast] + 0.00481268 prot_G01720 [chloroplast] + 0.0149979 prot_P56759 [chloroplast] → H2O, water [chloroplast] + Adenosine 5-triphosphate [chloroplast] + 3 H+, proton [chloroplast]
   Genes: ATSah_0_CG10050 and ATSah_0_CG10060 and ATSah_0_CG10720 and ATSah_0_CG10810 and ATSah_0_CG11400 and AtCg00130

236. ATPase (reversible) (ATPase_h_REV_EXP_204), EC 3.6.3.14
   H2O, water [chloroplast] + Adenosine 5-triphosphate [chloroplast] + 3 H+, proton [chloroplast] + 0.0328775 prot_G01660 [chloroplast] + 0.032 prot_G01667 [chloroplast] + 0.0162728 prot_G01708 [chloroplast] + 0.00463818 prot_G01715 [chloroplast] + 0.00481268 prot_G01720 [chloroplast] + 0.0149979 prot_P56759 [chloroplast] → Adenosine 5-diphosphate [chloroplast] + Orthophosphate [chloroplast] + 4 H+, proton [thylakoidLumen]
   Genes: ATSah_0_CG10050 and ATSah_0_CG10060 and ATSah_0_CG10720 and ATSah_0_CG10810 and ATSah_0_CG11400 and AtCg00130

237. ATPase (ATPase_h_EXP_205), EC 3.6.3.14
   Adenosine 5-diphosphate [chloroplast] + Orthophosphate [chloroplast] + 4 H+, proton [thylakoidLumen] + 0.00481268 prot_G01586 [chloroplast] + 0.0162728 prot_G01638 [chloroplast] + 0.0328775 prot_G01682 [chloroplast] + 0.0320114 prot_G01710 [chloroplast] + 0.00463818 prot_G01715 [chloroplast] + 0.0149979 prot_P56759 [chloroplast] → H2O, water [chloroplast] + Adenosine 5-triphosphate [chloroplast] + 3 H+, proton [chloroplast]
   Genes: ATSah_0_CG10170 and ATSah_0_CG10290 and ATSah_0_CG10350 and ATSah_0_CG10800 and ATSah_0_CG11400 and AtCg00130

238. ATPase (reversible) (ATPase_h_REV_EXP_205), EC 3.6.3.14
   H2O, water [chloroplast] + Adenosine 5-triphosphate [chloroplast] + 3 H+, proton [chloroplast] + 0.00481268 prot_G01586 [chloroplast] + 0.0162728 prot_G01638 [chloroplast] + 0.0328775 prot_G01682 [chloroplast] + 0.0320114 prot_G01710 [chloroplast] + 0.00463818 prot_G01715 [chloroplast] + 0.0149979 prot_P56759 [chloroplast] → Adenosine 5-diphosphate [chloroplast] + Orthophosphate [chloroplast] + 4 H+, proton [thylakoidLumen]
   Genes: ATSah_0_CG10170 and ATSah_0_CG10290 and ATSah_0_CG10350 and ATSah_0_CG10800 and ATSah_0_CG11400 and AtCg00130

239. ATPase (ATPase_h_EXP_206), EC 3.6.3.14
   Adenosine 5-diphosphate [chloroplast] + Orthophosphate [chloroplast] + 4 H+, proton [thylakoidLumen] + 0.0162728 prot_G01638 [chloroplast] + 0.032 prot_G01667 [chloroplast] + 0.0328775 prot_G01682 [chloroplast] + 0.00481268 prot_G01697 [chloroplast] + 0.00463818 prot_G01715 [chloroplast] + 0.0149979 prot_P56759 [chloroplast] → H2O, water [chloroplast] + Adenosine 5-triphosphate [chloroplast] + 3 H+, proton [chloroplast]
   Genes: ATSah_0_CG10170 and ATSah_0_CG10280 and ATSah_0_CG10350 and ATSah_0_CG10810 and ATSah_0_CG11400 and AtCg00130

240. ATPase (reversible) (ATPase_h_REV_EXP_206), EC 3.6.3.14
   H2O, water [chloroplast] + Adenosine 5-triphosphate [chloroplast] + 3 H+, proton [chloroplast] + 0.0162728 prot_G01638 [chloroplast] + 0.032 prot_G01667 [chloroplast] + 0.0328775 prot_G01682 [chloroplast] + 0.00481268 prot_G01697 [chloroplast] + 0.00463818 prot_G01715 [chloroplast] + 0.0149979 prot_P56759 [chloroplast] → Adenosine 5-diphosphate [chloroplast] + Orthophosphate [chloroplast] + 4 H+, proton [thylakoidLumen]
   Genes: ATSah_0_CG10170 and ATSah_0_CG10280 and ATSah_0_CG10350 and ATSah_0_CG10810 and ATSah_0_CG11400 and AtCg00130

241. ATPase (ATPase_h_EXP_207), EC 3.6.3.14
   Adenosine 5-diphosphate [chloroplast] + Orthophosphate [chloroplast] + 4 H+, proton [thylakoidLumen] + 0.0320114 prot_G01710 [chloroplast] + 0.00463818 prot_G01715 [chloroplast] + 0.0328775 prot_G01716 [chloroplast] + 0.00481268 prot_G01720 [chloroplast] + 0.0162728 prot_G01735 [chloroplast] + 0.0149979 prot_P56759 [chloroplast] → H2O, water [chloroplast] + Adenosine 5-triphosphate [chloroplast] + 3 H+, proton [chloroplast]
   Genes: ATSah_0_CG10160 and ATSah_0_CG10290 and ATSah_0_CG10440 and ATSah_0_CG10720 and ATSah_0_CG11400 and AtCg00130

242. ATPase (reversible) (ATPase_h_REV_EXP_207), EC 3.6.3.14
   H2O, water [chloroplast] + Adenosine 5-triphosphate [chloroplast] + 3 H+, proton [chloroplast] + 0.0320114 prot_G01710 [chloroplast] + 0.00463818 prot_G01715 [chloroplast] + 0.0328775 prot_G01716 [chloroplast] + 0.00481268 prot_G01720 [chloroplast] + 0.0162728 prot_G01735 [chloroplast] + 0.0149979 prot_P56759 [chloroplast] → Adenosine 5-diphosphate [chloroplast] + Orthophosphate [chloroplast] + 4 H+, proton [thylakoidLumen]
   Genes: ATSah_0_CG10160 and ATSah_0_CG10290 and ATSah_0_CG10440 and ATSah_0_CG10720 and ATSah_0_CG11400 and AtCg00130

243. ATPase (ATPase_h_EXP_208), EC 3.6.3.14
   Adenosine 5-diphosphate [chloroplast] + Orthophosphate [chloroplast] + 4 H+, proton [thylakoidLumen] + 0.00481268 prot_G01697 [chloroplast] + 0.00463818 prot_G01715 [chloroplast] + 0.0328775 prot_G01716 [chloroplast] + 0.0162728 prot_G01735 [chloroplast] + 0.032 prot_G01736 [chloroplast] + 0.0149979 prot_P56759 [chloroplast] → H2O, water [chloroplast] + Adenosine 5-triphosphate [chloroplast] + 3 H+, proton [chloroplast]
   Genes: ATSah_0_CG10160 and ATSah_0_CG10280 and ATSah_0_CG10440 and ATSah_0_CG10730 and ATSah_0_CG11400 and AtCg00130

244. ATPase (reversible) (ATPase_h_REV_EXP_208), EC 3.6.3.14
   H2O, water [chloroplast] + Adenosine 5-triphosphate [chloroplast] + 3 H+, proton [chloroplast] + 0.00481268 prot_G01697 [chloroplast] + 0.00463818 prot_G01715 [chloroplast] + 0.0328775 prot_G01716 [chloroplast] + 0.0162728 prot_G01735 [chloroplast] + 0.032 prot_G01736 [chloroplast] + 0.0149979 prot_P56759 [chloroplast] → Adenosine 5-diphosphate [chloroplast] + Orthophosphate [chloroplast] + 4 H+, proton [thylakoidLumen]
   Genes: ATSah_0_CG10160 and ATSah_0_CG10280 and ATSah_0_CG10440 and ATSah_0_CG10730 and ATSah_0_CG11400 and AtCg00130

245. ATPase (ATPase_h_EXP_209), EC 3.6.3.14
   Adenosine 5-diphosphate [chloroplast] + Orthophosphate [chloroplast] + 4 H+, proton [thylakoidLumen] + 0.0162728 prot_G01655 [chloroplast] + 0.0328775 prot_G01660 [chloroplast] + 0.0320114 prot_G01710 [chloroplast] + 0.00463818 prot_G01715 [chloroplast] + 0.00481268 prot_G01720 [chloroplast] + 0.0149979 prot_P56759 [chloroplast] → H2O, water [chloroplast] + Adenosine 5-triphosphate [chloroplast] + 3 H+, proton [chloroplast]
   Genes: ATSah_0_CG10050 and ATSah_0_CG10290 and ATSah_0_CG10520 and ATSah_0_CG10720 and ATSah_0_CG11400 and AtCg00130

246. ATPase (reversible) (ATPase_h_REV_EXP_209), EC 3.6.3.14
   H2O, water [chloroplast] + Adenosine 5-triphosphate [chloroplast] + 3 H+, proton [chloroplast] + 0.0162728 prot_G01655 [chloroplast] + 0.0328775 prot_G01660 [chloroplast] + 0.0320114 prot_G01710 [chloroplast] + 0.00463818 prot_G01715 [chloroplast] + 0.00481268 prot_G01720 [chloroplast] + 0.0149979 prot_P56759 [chloroplast] → Adenosine 5-diphosphate [chloroplast] + Orthophosphate [chloroplast] + 4 H+, proton [thylakoidLumen]
   Genes: ATSah_0_CG10050 and ATSah_0_CG10290 and ATSah_0_CG10520 and ATSah_0_CG10720 and ATSah_0_CG11400 and AtCg00130

247. ATPase (ATPase_h_EXP_21), EC 3.6.3.14
   Adenosine 5-diphosphate [chloroplast] + Orthophosphate [chloroplast] + 4 H+, proton [thylakoidLumen] + 0.0328775 prot_G01576 [chloroplast] + 0.0162728 prot_G01585 [chloroplast] + 0.00481268 prot_G01586 [chloroplast] + 0.00463818 prot_G01715 [chloroplast] + 0.032 prot_G01736 [chloroplast] + 0.0149979 prot_P56759 [chloroplast] → H2O, water [chloroplast] + Adenosine 5-triphosphate [chloroplast] + 3 H+, proton [chloroplast]
   Genes: ATSah_0_CG10390 and ATSah_0_CG10730 and ATSah_0_CG10800 and ATSah_0_CG11390 and ATSah_0_CG11400 and AtCg00130

248. ATPase (reversible) (ATPase_h_REV_EXP_21), EC 3.6.3.14
   H2O, water [chloroplast] + Adenosine 5-triphosphate [chloroplast] + 3 H+, proton [chloroplast] + 0.0328775 prot_G01576 [chloroplast] + 0.0162728 prot_G01585 [chloroplast] + 0.00481268 prot_G01586 [chloroplast] + 0.00463818 prot_G01715 [chloroplast] + 0.032 prot_G01736 [chloroplast] + 0.0149979 prot_P56759 [chloroplast] → Adenosine 5-diphosphate [chloroplast] + Orthophosphate [chloroplast] + 4 H+, proton [thylakoidLumen]
   Genes: ATSah_0_CG10390 and ATSah_0_CG10730 and ATSah_0_CG10800 and ATSah_0_CG11390 and ATSah_0_CG11400 and AtCg00130

249. ATPase (ATPase_h_EXP_210), EC 3.6.3.14
   Adenosine 5-diphosphate [chloroplast] + Orthophosphate [chloroplast] + 4 H+, proton [thylakoidLumen] + 0.00481268 prot_G01586 [chloroplast] + 0.0328775 prot_G01660 [chloroplast] + 0.0320114 prot_G01710 [chloroplast] + 0.00463818 prot_G01715 [chloroplast] + 0.0162728 prot_G01735 [chloroplast] + 0.0149979 prot_P56759 [chloroplast] → H2O, water [chloroplast] + Adenosine 5-triphosphate [chloroplast] + 3 H+, proton [chloroplast]
   Genes: ATSah_0_CG10050 and ATSah_0_CG10290 and ATSah_0_CG10440 and ATSah_0_CG10800 and ATSah_0_CG11400 and AtCg00130

250. ATPase (reversible) (ATPase_h_REV_EXP_210), EC 3.6.3.14
   H2O, water [chloroplast] + Adenosine 5-triphosphate [chloroplast] + 3 H+, proton [chloroplast] + 0.00481268 prot_G01586 [chloroplast] + 0.0328775 prot_G01660 [chloroplast] + 0.0320114 prot_G01710 [chloroplast] + 0.00463818 prot_G01715 [chloroplast] + 0.0162728 prot_G01735 [chloroplast] + 0.0149979 prot_P56759 [chloroplast] → Adenosine 5-diphosphate [chloroplast] + Orthophosphate [chloroplast] + 4 H+, proton [thylakoidLumen]
   Genes: ATSah_0_CG10050 and ATSah_0_CG10290 and ATSah_0_CG10440 and ATSah_0_CG10800 and ATSah_0_CG11400 and AtCg00130

251. ATPase (ATPase_h_EXP_211), EC 3.6.3.14
   Adenosine 5-diphosphate [chloroplast] + Orthophosphate [chloroplast] + 4 H+, proton [thylakoidLumen] + 0.0162728 prot_G01655 [chloroplast] + 0.0328775 prot_G01660 [chloroplast] + 0.00481268 prot_G01697 [chloroplast] + 0.00463818 prot_G01715 [chloroplast] + 0.032 prot_G01736 [chloroplast] + 0.0149979 prot_P56759 [chloroplast] → H2O, water [chloroplast] + Adenosine 5-triphosphate [chloroplast] + 3 H+, proton [chloroplast]
   Genes: ATSah_0_CG10050 and ATSah_0_CG10280 and ATSah_0_CG10520 and ATSah_0_CG10730 and ATSah_0_CG11400 and AtCg00130

252. ATPase (reversible) (ATPase_h_REV_EXP_211), EC 3.6.3.14
   H2O, water [chloroplast] + Adenosine 5-triphosphate [chloroplast] + 3 H+, proton [chloroplast] + 0.0162728 prot_G01655 [chloroplast] + 0.0328775 prot_G01660 [chloroplast] + 0.00481268 prot_G01697 [chloroplast] + 0.00463818 prot_G01715 [chloroplast] + 0.032 prot_G01736 [chloroplast] + 0.0149979 prot_P56759 [chloroplast] → Adenosine 5-diphosphate [chloroplast] + Orthophosphate [chloroplast] + 4 H+, proton [thylakoidLumen]
   Genes: ATSah_0_CG10050 and ATSah_0_CG10280 and ATSah_0_CG10520 and ATSah_0_CG10730 and ATSah_0_CG11400 and AtCg00130